Pathway: Microbial metabolism in diverse environments - Simiduia agarivorans (part 1 of 2)
KEGG pathway saga01120
Organism: Simiduia agarivorans (Prokaryotes > Bacteria > other Gammaproteobacteria > Simiduia)
Projected from a reference pathway through KEGG orthologs, so not all of it need apply to this organism.
Class: Pathway map

[Pentose phosphate pathway (Pentose phosphate cycle) (module M00004, complete in this genome)]
1) beta-D-Glucose 6-phosphate <=> D-Glucono-1,5-lactone 6-phosphate. beta-D-Glucose 6-phosphate + NADP+ <=> D-Glucono-1,5-lactone 6-phosphate + NADPH + H+ (R02736, EC 1.1.1.363, 1.1.1.49). Catalysed by glucose-6-phosphate 1-dehydrogenase: M5M_19475. Alternatively: beta-D-Glucose 6-phosphate + NAD+ <=> D-Glucono-1,5-lactone 6-phosphate + NADH + H+ (R10907, EC 1.1.1.363). Catalysed by glucose-6-phosphate 1-dehydrogenase: M5M_19475.
2) D-Glucono-1,5-lactone 6-phosphate <=> 6-Phospho-D-gluconate. D-Glucono-1,5-lactone 6-phosphate + H2O <=> 6-Phospho-D-gluconate (R02035, EC 3.1.1.31). Catalysed by 6-phosphogluconolactonase: M5M_19480.
3) 6-Phospho-D-gluconate <=> D-Ribulose 5-phosphate. 6-Phospho-D-gluconate + NADP+ <=> D-Ribulose 5-phosphate + CO2 + NADPH + H+ (R01528, EC 1.1.1.44). Catalysed by 6-phosphogluconate dehydrogenase: M5M_15980. Alternatively: 6-Phospho-D-gluconate + NAD+ <=> D-Ribulose 5-phosphate + CO2 + NADH + H+ (R10221, EC 1.1.1.343). Catalysed by 6-phosphogluconate dehydrogenase: M5M_15980.
4) D-Ribulose 5-phosphate <=> D-Xylulose 5-phosphate (R01529, EC 5.1.3.1). Catalysed by ribulose-phosphate 3-epimerase: M5M_15470.
5) From the product of step 3: D-Ribulose 5-phosphate <=> D-Ribose 5-phosphate. D-Ribose 5-phosphate <=> D-Ribulose 5-phosphate (R01056, EC 5.3.1.6). Catalysed by ribose 5-phosphate isomerase A: M5M_14130.
6) D-Ribose 5-phosphate + D-Xylulose 5-phosphate <=> Sedoheptulose 7-phosphate + D-Glyceraldehyde 3-phosphate. Sedoheptulose 7-phosphate + D-Glyceraldehyde 3-phosphate <=> D-Ribose 5-phosphate + D-Xylulose 5-phosphate (R01641, EC 2.2.1.1). Catalysed by transketolase: M5M_13720.
7) Sedoheptulose 7-phosphate + D-Glyceraldehyde 3-phosphate <=> D-Erythrose 4-phosphate + D-Fructose 6-phosphate (R08575, EC 2.2.1.2). Catalysed by transaldolase: M5M_18890.
8) D-Erythrose 4-phosphate + D-Xylulose 5-phosphate <=> D-Fructose 6-phosphate + D-Glyceraldehyde 3-phosphate. D-Fructose 6-phosphate + D-Glyceraldehyde 3-phosphate <=> D-Erythrose 4-phosphate + D-Xylulose 5-phosphate (R01067, EC 2.2.1.1). Catalysed by transketolase: M5M_13720.
9) D-Fructose 6-phosphate <=> alpha-D-Glucose 6-phosphate. alpha-D-Glucose 6-phosphate <=> D-Fructose 6-phosphate (R13199, EC 5.3.1.9). Catalysed by glucose-6-phosphate isomerase: M5M_12010, M5M_16620, M5M_16805, pgi (M5M_19445).
10) alpha-D-Glucose 6-phosphate <=> beta-D-Glucose 6-phosphate (R02739, EC 5.1.3.15, 5.3.1.9). Catalysed by glucose-6-phosphate 1-epimerase: M5M_03540; glucose-6-phosphate isomerase: M5M_12010, M5M_16620, M5M_16805, pgi.

[Entner-Doudoroff pathway, glucose-6P => glyceraldehyde-3P + pyruvate (module M00008, complete in this genome)]
1) beta-D-Glucose 6-phosphate <=> D-Glucono-1,5-lactone 6-phosphate. Reaction R02736 (M5M_19475), as in step 1 of module M00004.
2) D-Glucono-1,5-lactone 6-phosphate <=> 6-Phospho-D-gluconate. Reaction R02035 (M5M_19480), as in step 2 of module M00004.
3) 6-Phospho-D-gluconate <=> 2-Dehydro-3-deoxy-6-phospho-D-gluconate. 6-Phospho-D-gluconate <=> 2-Dehydro-3-deoxy-6-phospho-D-gluconate + H2O (R02036, EC 4.2.1.12). Catalysed by phosphogluconate dehydratase: M5M_19485.
4) 2-Dehydro-3-deoxy-6-phospho-D-gluconate <=> D-Glyceraldehyde 3-phosphate + Pyruvate (R05605, EC 4.1.2.14). Catalysed by 2-dehydro-3-deoxyphosphogluconate aldolase / (4S)-4-hydroxy-2-oxoglutarate aldolase: M5M_19495.

[Dissimilatory nitrate reduction, nitrate => ammonia (module M00530, complete in this genome)]
1) Nitrate => Nitrite. Nitrite + Acceptor + H2O <=> Nitrate + Reduced acceptor (R00798, EC 1.7.99.-). Catalysed by nitrate reductase / nitrite oxidoreductase, alpha subunit: narG (M5M_15780); nitrate reductase / nitrite oxidoreductase, beta subunit: narH (M5M_15785); nitrate reductase gamma subunit: M5M_15795; nitrate reductase (cytochrome): M5M_05635; nitrate reductase (cytochrome), electron transfer subunit: M5M_05640. Alternatively: Nitrate + Hydroquinone <=> Nitrite + Quinone + H2O (R09497, EC 1.7.5.1). Catalysed by nitrate reductase / nitrite oxidoreductase, alpha subunit: narG; nitrate reductase / nitrite oxidoreductase, beta subunit: narH; nitrate reductase gamma subunit: M5M_15795. Alternatively: 2 Ferrocytochrome + Nitrate <=> 2 Ferricytochrome + Nitrite + H2O (R03071, EC 1.9.6.1). Catalysed by nitrate reductase (cytochrome): M5M_05635.
2) Nitrite <=> Ammonia. Ammonia + 3 NAD+ + 2 H2O <=> Nitrite + 3 NADH + 3 H+ (R00787, EC 1.7.1.15). Catalysed by nitrite reductase (NADH) large subunit: M5M_06265; nitrite reductase (NADH) small subunit: M5M_06260.

[CAM (Crassulacean acid metabolism), dark (module M00168, complete in this genome)]
1) Phosphoenolpyruvate + CO2 <=> Oxaloacetate. Orthophosphate + Oxaloacetate <=> H2O + Phosphoenolpyruvate + CO2 (R00345, EC 4.1.1.31). Catalysed by phosphoenolpyruvate carboxylase: M5M_11040.
2) Oxaloacetate <=> (S)-Malate. (S)-Malate + NAD+ <=> Oxaloacetate + NADH + H+ (R00342, EC 1.1.1.37). Catalysed by malate dehydrogenase: M5M_03600.

[Reductive pentose phosphate cycle (Calvin cycle) (module M00165, partly present)]
1) CO2 + D-Ribulose 1,5-bisphosphate <=> 3-Phospho-D-glycerate. Reaction R00024. No gene is listed for this step.
2) 3-Phospho-D-glycerate <=> 3-Phospho-D-glyceroyl phosphate. ATP + 3-Phospho-D-glycerate <=> ADP + 3-Phospho-D-glyceroyl phosphate (R01512, EC 2.7.2.3). Catalysed by phosphoglycerate kinase: M5M_13735.
3) 3-Phospho-D-glyceroyl phosphate <=> D-Glyceraldehyde 3-phosphate. D-Glyceraldehyde 3-phosphate + Orthophosphate + NAD+ <=> 3-Phospho-D-glyceroyl phosphate + NADH + H+ (R01061, EC 1.2.1.12). Catalysed by glyceraldehyde 3-phosphate dehydrogenase (phosphorylating): M5M_01210, M5M_19500.
4) D-Glyceraldehyde 3-phosphate <=> Glycerone phosphate (R01015, EC 5.3.1.1). Catalysed by triosephosphate isomerase (TIM): tpiA (M5M_07365), M5M_16575.
5) D-Glyceraldehyde 3-phosphate + Glycerone phosphate <=> D-Fructose 1,6-bisphosphate. D-Fructose 1,6-bisphosphate <=> Glycerone phosphate + D-Glyceraldehyde 3-phosphate (R01068, EC 4.1.2.13). Catalysed by fructose-bisphosphate aldolase, class II: M5M_13745.
6) D-Fructose 1,6-bisphosphate <=> D-Fructose 6-phosphate. Reaction R00762. No gene is listed for this step.
7) D-Fructose 6-phosphate + D-Glyceraldehyde 3-phosphate <=> D-Erythrose 4-phosphate + D-Xylulose 5-phosphate. Reaction R01067 (M5M_13720), as in step 8 of module M00004.
8) D-Erythrose 4-phosphate + Glycerone phosphate <=> Sedoheptulose 1,7-bisphosphate. Sedoheptulose 1,7-bisphosphate <=> Glycerone phosphate + D-Erythrose 4-phosphate (R01829, EC 4.1.2.13). Catalysed by fructose-bisphosphate aldolase, class II: M5M_13745.
9) From the product of step 7: D-Erythrose 4-phosphate + D-Fructose 6-phosphate <=> Sedoheptulose 7-phosphate + D-Glyceraldehyde 3-phosphate. Reaction R08575 (M5M_18890), as in step 7 of module M00004.
10) From the product of step 8: Sedoheptulose 1,7-bisphosphate <=> Sedoheptulose 7-phosphate. Reaction R01845. No gene is listed for this step.
11) Sedoheptulose 7-phosphate + D-Glyceraldehyde 3-phosphate <=> D-Ribose 5-phosphate + D-Xylulose 5-phosphate. Reaction R01641 (M5M_13720), as in step 6 of module M00004.
12) D-Ribose 5-phosphate <=> D-Ribulose 5-phosphate. Reaction R01056 (M5M_14130), as in step 5 of module M00004.
13) From the product of step 11: D-Xylulose 5-phosphate <=> D-Ribulose 5-phosphate. Reaction R01529 (M5M_15470), as in step 4 of module M00004.
14) D-Ribulose 5-phosphate <=> D-Ribulose 1,5-bisphosphate. Reaction R01523. No gene is listed for this step.

[Reductive citrate cycle (Arnon-Buchanan cycle) (module M00173, partly present)]
1) Acetyl-CoA <=> Pyruvate. Reaction R01196 or R10866. No gene is listed for this step.
2) Pyruvate <=> Phosphoenolpyruvate. Reaction R00199 or R00206. No gene is listed for this step.
3) Phosphoenolpyruvate <=> Oxaloacetate. Reaction R00345 (M5M_11040), as in step 1 of module M00168.
4) Oxaloacetate <=> (S)-Malate. Reaction R00342 (M5M_03600), as in step 2 of module M00168.
5) (S)-Malate <=> Fumarate. (S)-Malate <=> Fumarate + H2O (R01082, EC 4.2.1.2). Catalysed by fumarate hydratase, class I: M5M_08180.
6) Fumarate <=> Succinate. Quinone + Succinate <=> Hydroquinone + Fumarate (R02164, EC 1.3.5.1). Catalysed by succinate dehydrogenase flavoprotein subunit: sdhA (M5M_00200); succinate dehydrogenase iron-sulfur subunit: sdhB (M5M_00195); succinate dehydrogenase cytochrome b subunit: M5M_00210; succinate dehydrogenase membrane anchor subunit: M5M_00205.
7) Succinate <=> Succinyl-CoA. ATP + Succinate + CoA <=> ADP + Orthophosphate + Succinyl-CoA (R00405, EC 6.2.1.5). Catalysed by succinyl-CoA synthetase alpha subunit: M5M_00170; succinyl-CoA synthetase beta subunit: sucC (M5M_00175).
8) Succinyl-CoA <=> 2-Oxoglutarate. Reaction R01197. No gene is listed for this step.
9) 2-Oxoglutarate <=> Isocitrate. Isocitrate + NADP+ <=> 2-Oxoglutarate + CO2 + NADPH + H+ (R00267, EC 1.1.1.42). Catalysed by isocitrate dehydrogenase: M5M_03030, M5M_03140.
10) Isocitrate <=> cis-Aconitate. Isocitrate <=> cis-Aconitate + H2O (R01900, EC 4.2.1.3). Catalysed by aconitate hydratase 2 / 2-methylisocitrate dehydratase: M5M_00445.
11) cis-Aconitate <=> Citrate. Citrate <=> cis-Aconitate + H2O (R01325, EC 4.2.1.3). Catalysed by aconitate hydratase 2 / 2-methylisocitrate dehydratase: M5M_00445.
12) Citrate <=> (3S)-Citryl-CoA. Reaction R01322. No gene is listed for this step.
13) (3S)-Citryl-CoA <=> Oxaloacetate + Acetyl-CoA. Reaction R00354. No gene is listed for this step.

[Formaldehyde assimilation, serine pathway (module M00346, partly present)]
1) Glycine <=> L-Serine. 5,10-Methylenetetrahydrofolate + Glycine + H2O <=> Tetrahydrofolate + L-Serine (R00945, EC 2.1.2.1). Catalysed by glycine hydroxymethyltransferase: glyA (M5M_10710).
2) L-Serine <=> Hydroxypyruvate. Reaction R00588. No gene is listed for this step.
3) Hydroxypyruvate <=> D-Glycerate. D-Glycerate + NAD+ <=> Hydroxypyruvate + NADH + H+ (R01388, EC 1.1.1.29). Catalysed by glycerate dehydrogenase: M5M_07145.
4) D-Glycerate <=> 2-Phospho-D-glycerate. Reaction R08572. No gene is listed for this step.
5) 2-Phospho-D-glycerate <=> Phosphoenolpyruvate. 2-Phospho-D-glycerate <=> Phosphoenolpyruvate + H2O (R00658, EC 4.2.1.11). Catalysed by enolase 1/2/3: M5M_04940, eno (M5M_16925).
6) Phosphoenolpyruvate <=> Oxaloacetate. Reaction R00345 (M5M_11040), as in step 1 of module M00168.
7) Oxaloacetate <=> (S)-Malate. Reaction R00342 (M5M_03600), as in step 2 of module M00168.
8) (S)-Malate <=> L-Malyl-CoA. Reaction R01256. No gene is listed for this step.
9) L-Malyl-CoA <=> Glyoxylate. Reaction R00473. No gene is listed for this step.
10) Glyoxylate <=> Glycine. Reaction R00588. No gene is listed for this step.

[Assimilatory sulfate reduction, sulfate => H2S (module M00176, partly present)]
1) Sulfate <=> Adenylyl sulfate. ATP + Sulfate <=> Diphosphate + Adenylyl sulfate (R00529, EC 2.7.7.4). Catalysed by sulfate adenylyltransferase subunit 1: cysN (M5M_02590); sulfate adenylyltransferase subunit 2: M5M_02585.
2) Adenylyl sulfate <=> 3'-Phosphoadenylyl sulfate. ATP + Adenylyl sulfate <=> ADP + 3'-Phosphoadenylyl sulfate (R00509, EC 2.7.1.25). Catalysed by adenylylsulfate kinase: M5M_02525.
3) 3'-Phosphoadenylyl sulfate <=> Sulfite. Thioredoxin + 3'-Phosphoadenylyl sulfate <=> Thioredoxin disulfide + Sulfite + Adenosine 3',5'-bisphosphate (R02021, EC 1.8.4.8). Catalysed by phosphoadenosine phosphosulfate reductase: M5M_03230.
4) Sulfite <=> Hydrogen sulfide. Hydrogen sulfide + 3 NADP+ + 3 H2O <=> Sulfite + 3 NADPH + 3 H+ (R00858, EC 1.8.1.2). Catalysed by sulfite reductase (NADPH) hemoprotein beta-component: M5M_02135.

[Galacturonate degradation, bacteria, galacturonate => pyruvate + glyceraldehyde-3P (module M00631, partly present)]
1) D-Galacturonate <=> D-Tagaturonate (R01983, EC 5.3.1.12). Catalysed by glucuronate isomerase: M5M_08110, M5M_10300.
2) D-Tagaturonate <=> D-Altronate. Reaction R02555. No gene is listed for this step.
3) D-Altronate <=> 2-Dehydro-3-deoxy-D-gluconate. Reaction R01540. No gene is listed for this step.
4) 2-Dehydro-3-deoxy-D-gluconate <=> 2-Dehydro-3-deoxy-6-phospho-D-gluconate. ATP + 2-Dehydro-3-deoxy-D-gluconate <=> ADP + 2-Dehydro-3-deoxy-6-phospho-D-gluconate (R01541, EC 2.7.1.45). Catalysed by 2-dehydro-3-deoxygluconokinase: M5M_08125, M5M_10305, M5M_10430, M5M_16900.
5) 2-Dehydro-3-deoxy-6-phospho-D-gluconate <=> Pyruvate + D-Glyceraldehyde 3-phosphate. Reaction R05605 (M5M_19495), as in step 4 of module M00008.

[Dimethylsulfoniopropionate (DMSP) degradation, demethylation pathway, DMSP => methanethiol (module M00990, partly present)]
1) S,S-Dimethyl-beta-propiothetin <=> 3-(Methylthio)propanoate. Reaction R10333. No gene is listed for this step.
2) 3-(Methylthio)propanoate <=> 3-(Methylthio)propanoyl-CoA. ATP + 3-(Methylthio)propanoate + CoA <=> AMP + Diphosphate + 3-(Methylthio)propanoyl-CoA (R10820, EC 6.2.1.44). Catalysed by 3-(methylthio)propionyl---CoA ligase: M5M_04645.
3) 3-(Methylthio)propanoyl-CoA <=> 3-(Methylthio)acryloyl-CoA. 3-(Methylthio)propanoyl-CoA + Acceptor <=> 3-(Methylthio)acryloyl-CoA + Reduced acceptor (R11130, EC 1.3.99.41). Catalysed by 3-(methylsulfanyl)propanoyl-CoA dehydrogenase: M5M_00360, M5M_09945, M5M_16265.
4) 3-(Methylthio)acryloyl-CoA <=> Methanethiol + Acetaldehyde. Reaction R10936. No gene is listed for this step.

[Further reactions]
* Acetyl-CoA <=> Malonyl-CoA. ATP + Acetyl-CoA + HCO3- <=> ADP + Orthophosphate + Malonyl-CoA (R00742, EC 6.4.1.2). Catalysed by acetyl-CoA carboxylase, biotin carboxylase subunit: M5M_09540; acetyl-CoA carboxylase carboxyl transferase subunit alpha: M5M_05180; acetyl-CoA carboxylase carboxyl transferase subunit beta: M5M_00610; acetyl-CoA carboxylase biotin carboxyl carrier protein: M5M_09535.
* 3-Hydroxypropionyl-CoA <=> Propenoyl-CoA. 3-Hydroxypropionyl-CoA <=> Propenoyl-CoA + H2O (R03045, EC 4.2.1.17). Catalysed by 3-hydroxyacyl-CoA dehydrogenase / enoyl-CoA hydratase / 3-hydroxybutyryl-CoA epimerase: M5M_08495; 3-hydroxyacyl-CoA dehydrogenase / enoyl-CoA hydratase / 3-hydroxybutyryl-CoA epimerase / enoyl-CoA isomerase: fadB (M5M_01685), fadB (M5M_18535).
* (S)-Methylmalonyl-CoA <=> (R)-Methylmalonyl-CoA. (R)-Methylmalonyl-CoA <=> (S)-Methylmalonyl-CoA (R02765, EC 5.1.99.1). Catalysed by methylmalonyl-CoA/ethylmalonyl-CoA epimerase: M5M_16460.
* (R)-Methylmalonyl-CoA <=> Succinyl-CoA (R00833, EC 5.4.99.2). Catalysed by methylmalonyl-CoA mutase: M5M_16465.
* Crotonoyl-CoA <=> (S)-3-Hydroxybutanoyl-CoA. (S)-3-Hydroxybutanoyl-CoA <=> Crotonoyl-CoA + H2O (R03026, EC 4.2.1.17). Catalysed by 3-hydroxyacyl-CoA dehydrogenase / enoyl-CoA hydratase / 3-hydroxybutyryl-CoA epimerase: M5M_08495; 3-hydroxyacyl-CoA dehydrogenase / enoyl-CoA hydratase / 3-hydroxybutyryl-CoA epimerase / enoyl-CoA isomerase: fadB.
* (S)-3-Hydroxybutanoyl-CoA <=> Acetoacetyl-CoA. (S)-3-Hydroxybutanoyl-CoA + NAD+ <=> Acetoacetyl-CoA + NADH + H+ (R01975, EC 1.1.1.35). Catalysed by 3-hydroxyacyl-CoA dehydrogenase / enoyl-CoA hydratase / 3-hydroxybutyryl-CoA epimerase: M5M_08495; 3-hydroxyacyl-CoA dehydrogenase / enoyl-CoA hydratase / 3-hydroxybutyryl-CoA epimerase / enoyl-CoA isomerase: fadB.
* Acetoacetyl-CoA <=> Acetyl-CoA. 2 Acetyl-CoA <=> CoA + Acetoacetyl-CoA (R00238, EC 2.3.1.16, 2.3.1.9). Catalysed by acetyl-CoA C-acetyltransferase: M5M_08505, M5M_08510, M5M_15125, M5M_17725, M5M_19170; acetyl-CoA acyltransferase: M5M_08510, fadA (M5M_01687), fadA (M5M_18540).
* Acetoacetyl-CoA <=> (R)-3-Hydroxybutanoyl-CoA. (R)-3-Hydroxybutanoyl-CoA + NADP+ <=> Acetoacetyl-CoA + NADPH + H+ (R01977, EC 1.1.1.36). Catalysed by acetoacetyl-CoA reductase: M5M_15130.
* (2S)-Ethylmalonyl-CoA <=> (2R)-Ethylmalonyl-CoA (R09979, EC 5.1.99.1). Catalysed by methylmalonyl-CoA/ethylmalonyl-CoA epimerase: M5M_16460.
* Oxaloacetate + Acetyl-CoA <=> Citrate. Citrate + CoA <=> Acetyl-CoA + H2O + Oxaloacetate (R00351, EC 2.3.3.1). Catalysed by citrate synthase: M5M_00215.
* Isocitrate <=> Oxalosuccinate. Isocitrate + NADP+ <=> Oxalosuccinate + NADPH + H+ (R01899, EC 1.1.1.42). Catalysed by isocitrate dehydrogenase: M5M_03030, M5M_03140.
* Oxalosuccinate <=> 2-Oxoglutarate. Oxalosuccinate <=> 2-Oxoglutarate + CO2 (R00268, EC 1.1.1.42). Catalysed by isocitrate dehydrogenase: M5M_03030, M5M_03140.
* 2-Oxoglutarate <=> L-Glutamate. L-Glutamate + NADP+ + H2O <=> 2-Oxoglutarate + Ammonia + NADPH + H+ (R00248, EC 1.4.1.13). Catalysed by glutamate synthase (NADPH) large chain: gltB (M5M_14765); glutamate synthase (NADPH) small chain: gltD (M5M_14770).
* 5-Oxopentanoate <=> Glutarate. 5-Oxopentanoate + NAD+ + H2O <=> Glutarate + NADH + H+ (R02401, EC 1.2.1.20). Catalysed by succinate-semialdehyde dehydrogenase / glutarate-semialdehyde dehydrogenase: M5M_19205.
* Glutarate <=> Glutaryl-CoA. Glutarate + Succinyl-CoA <=> Glutaryl-CoA + Succinate (R13035, EC 2.8.3.-). Catalysed by glutaryl-CoA transferase: M5M_08345.
* Glutaryl-CoA <=> Crotonoyl-CoA. Glutaryl-CoA + Electron-transferring flavoprotein <=> Crotonoyl-CoA + Reduced electron-transferring flavoprotein + CO2 (R02488, EC 1.3.8.6). Catalysed by glutaryl-CoA dehydrogenase: M5M_08340.
* L-Lysine <=> D-Lysine (R00460, EC 5.1.1.10). Catalysed by amino-acid racemase: M5M_06425.
* (R)-2-Hydroxyglutarate <=> 2-Oxoglutarate (R13036, EC 1.1.-.-). Catalysed by (R)-2-hydroxyglutarate dehydrogenase: M5M_04870.
* 5-Carboxy-2-pentenoyl-CoA <=> (3S)-3-Hydroxyadipyl-CoA. 5-Carboxy-2-pentenoyl-CoA + H2O <=> (3S)-3-Hydroxyadipyl-CoA (R06942, EC 4.2.1.17). Catalysed by 3-hydroxyacyl-CoA dehydrogenase / enoyl-CoA hydratase / 3-hydroxybutyryl-CoA epimerase: M5M_08495; 3-hydroxyacyl-CoA dehydrogenase / enoyl-CoA hydratase / 3-hydroxybutyryl-CoA epimerase / enoyl-CoA isomerase: fadB.
* (3S)-3-Hydroxyadipyl-CoA <=> 3-Oxoadipyl-CoA. (3S)-3-Hydroxyadipyl-CoA + NAD+ <=> 3-Oxoadipyl-CoA + NADH + H+ (R06941, EC 1.1.1.35). Catalysed by 3-hydroxyacyl-CoA dehydrogenase / enoyl-CoA hydratase / 3-hydroxybutyryl-CoA epimerase: M5M_08495; 3-hydroxyacyl-CoA dehydrogenase / enoyl-CoA hydratase / 3-hydroxybutyryl-CoA epimerase / enoyl-CoA isomerase: fadB.
* 3-Oxoadipyl-CoA <=> Succinyl-CoA. Succinyl-CoA + Acetyl-CoA <=> CoA + 3-Oxoadipyl-CoA (R00829, EC 2.3.1.16). Catalysed by acetyl-CoA acyltransferase: M5M_08510, fadA.
* Acetate <=> Acetyl-CoA. ATP + Acetate + CoA <=> AMP + Diphosphate + Acetyl-CoA (R00235, EC 6.2.1.1). Catalysed by acetyl-CoA synthetase: M5M_10150.
* 10-Formyltetrahydrofolate <=> 5,10-Methenyltetrahydrofolate. 5,10-Methenyltetrahydrofolate + H2O <=> 10-Formyltetrahydrofolate + H+ (R01655, EC 3.5.4.9). Catalysed by methylenetetrahydrofolate dehydrogenase (NADP+) / methenyltetrahydrofolate cyclohydrolase: M5M_00895.
* 5,10-Methenyltetrahydrofolate <=> 5,10-Methylenetetrahydrofolate. 5,10-Methylenetetrahydrofolate + NADP+ <=> 5,10-Methenyltetrahydrofolate + NADPH (R01220, EC 1.5.1.5). Catalysed by methylenetetrahydrofolate dehydrogenase (NADP+) / methenyltetrahydrofolate cyclohydrolase: M5M_00895.
* 5,10-Methylenetetrahydrofolate <=> 5-Methyltetrahydrofolate. 5-Methyltetrahydrofolate + NAD+ <=> 5,10-Methylenetetrahydrofolate + NADH + H+ (R07168, EC 1.5.1.54). Catalysed by methylenetetrahydrofolate reductase (NADH): M5M_13680.
* (2R)-3-Sulfolactate <=> 3-Sulfopyruvate. (2R)-3-Sulfolactate + NAD+ <=> 3-Sulfopyruvate + NADH + H+ (R07136, EC 1.1.1.37). Catalysed by malate dehydrogenase: M5M_03600.
* D-Galactonate <=> 2-Dehydro-3-deoxy-D-galactonate. D-Galactonate <=> 2-Dehydro-3-deoxy-D-galactonate + H2O (R03033, EC 4.2.1.6). Catalysed by galactonate dehydratase: M5M_16950.
* L-Aspartate <=> 4-Phospho-L-aspartate. ATP + L-Aspartate <=> ADP + 4-Phospho-L-aspartate (R00480, EC 2.7.2.4). Catalysed by aspartate kinase: M5M_00035.
* 4-Phospho-L-aspartate <=> L-Aspartate 4-semialdehyde. L-Aspartate 4-semialdehyde + Orthophosphate + NADP+ <=> 4-Phospho-L-aspartate + NADPH + H+ (R02291, EC 1.2.1.11). Catalysed by aspartate-semialdehyde dehydrogenase: M5M_00580.
* 3-Oxopropanoate <=> Acetyl-CoA. 3-Oxopropanoate + CoA + NAD+ <=> Acetyl-CoA + CO2 + NADH + H+ (R00705, EC 1.2.1.18, 1.2.1.27). Catalysed by malonate-semialdehyde dehydrogenase (acetylating) / methylmalonate-semialdehyde dehydrogenase: M5M_01990, M5M_10610.
* 3-Oxopropanoate <=> Acetyl-CoA. 3-Oxopropanoate + CoA + NADP+ <=> Acetyl-CoA + CO2 + NADPH + H+ (R00706, EC 1.2.1.18). Catalysed by malonate-semialdehyde dehydrogenase (acetylating) / methylmalonate-semialdehyde dehydrogenase: M5M_01990, M5M_10610.
* D-Fructose 6-phosphate <=> D-Fructose 1,6-bisphosphate. ATP + D-Fructose 6-phosphate <=> ADP + D-Fructose 1,6-bisphosphate (R00756, EC 2.7.1.11). Catalysed by ATP-dependent phosphofructokinase / diphosphate-dependent phosphofructokinase: M5M_07165.
* Oxaloacetate <=> Phosphoenolpyruvate. ATP + Oxaloacetate <=> ADP + Phosphoenolpyruvate + CO2 (R00341, EC 4.1.1.49). Catalysed by phosphoenolpyruvate carboxykinase (ATP): M5M_13255.
* (S)-Malate <=> Pyruvate + CO2. (S)-Malate + NADP+ <=> Pyruvate + CO2 + NADPH + H+ (R00216, EC 1.1.1.40). Catalysed by malate dehydrogenase (oxaloacetate-decarboxylating)(NADP+): M5M_14715, M5M_17075.
* Nitrate <=> Nitrite. Nitrite + H2O + 2 Oxidized ferredoxin <=> Nitrate + 2 Reduced ferredoxin (R00791, EC 1.7.7.2). Catalysed by ferredoxin-nitrate reductase: M5M_06275.
* (Z)-But-2-ene-1,2,3-tricarboxylate <=> (2S,3R)-3-Hydroxybutane-1,2,3-tricarboxylate. (2S,3R)-3-Hydroxybutane-1,2,3-tricarboxylate <=> (Z)-But-2-ene-1,2,3-tricarboxylate + H2O (R04425, EC 4.2.1.99). Catalysed by aconitate hydratase 2 / 2-methylisocitrate dehydratase: M5M_00445.
* Acetaldehyde <=> Acetate. Acetaldehyde + NAD+ + H2O <=> Acetate + NADH + H+ (R00710, EC 1.2.1.3). Catalysed by aldehyde dehydrogenase (NAD+): M5M_06530, M5M_16915.
* Glycolaldehyde <=> Glycolate. Glycolaldehyde + NAD+ + H2O <=> Glycolate + NADH + H+ (R01333, EC 1.2.1.21). Catalysed by lactaldehyde dehydrogenase / glycolaldehyde dehydrogenase: M5M_16835, M5M_16975.
* Glycolate <=> Glyoxylate. Glycolate + Oxygen <=> Glyoxylate + Hydrogen peroxide (R00475, EC 1.1.3.15). Catalysed by glycolate dehydrogenase FAD-linked subunit: M5M_07580; glycolate dehydrogenase FAD-binding subunit: glcE (M5M_07575); glycolate dehydrogenase iron-sulfur subunit: glcF (M5M_07570).
* Glycolate <=> Glyoxylate. Glycolate + Acceptor <=> Glyoxylate + Reduced acceptor (R00476, EC 1.1.99.14). Catalysed by glycolate dehydrogenase FAD-linked subunit: M5M_07580; glycolate dehydrogenase FAD-binding subunit: glcE; glycolate dehydrogenase iron-sulfur subunit: glcF.
* Glycolate <=> Glyoxylate. Glycolate + NAD+ <=> Glyoxylate + NADH + H+ (R00717, EC 1.1.1.29). Catalysed by glycerate dehydrogenase: M5M_07145.
* Fumarate + Acetoacetate <=> 4-Fumarylacetoacetate. Acetoacetate + Fumarate <=> 4-Fumarylacetoacetate + H2O (R01364, EC 3.7.1.2). Catalysed by fumarylacetoacetase: M5M_04825.
* (S)-Malate <=> Glyoxylate. (S)-Malate + CoA <=> Acetyl-CoA + H2O + Glyoxylate (R00472, EC 2.3.3.9). Catalysed by malate synthase: M5M_03190.
* Pyruvate <=> Phosphoenolpyruvate. ATP + Pyruvate <=> ADP + Phosphoenolpyruvate (R00200, EC 2.7.1.40). Catalysed by pyruvate kinase: M5M_10930, M5M_19505.
* Pyruvate <=> Acetyl-CoA. Pyruvate + CoA + NAD+ <=> Acetyl-CoA + CO2 + NADH + H+ (R00209, EC 1.2.1.104). Catalysed by pyruvate dehydrogenase E1 component: aceE (M5M_05837); dihydrolipoyl dehydrogenase: M5M_00180; pyruvate dehydrogenase E2 component (dihydrolipoyllysine-residue acetyltransferase): M5M_05835.
* Succinate semialdehyde <=> Succinate. Succinate semialdehyde + NAD+ + H2O <=> Succinate + NADH + H+ (R00713, EC 1.2.1.16). Catalysed by succinate-semialdehyde dehydrogenase / glutarate-semialdehyde dehydrogenase: M5M_19205.
* Succinate semialdehyde <=> Succinate. Succinate semialdehyde + NADP+ + H2O <=> Succinate + NADPH + H+ (R00714, EC 1.2.1.16, 1.2.1.79). Catalysed by succinate-semialdehyde dehydrogenase / glutarate-semialdehyde dehydrogenase: M5M_19205.
* L-Glutamate <=> L-Glutamine. 2 L-Glutamate + NADP+ <=> L-Glutamine + 2-Oxoglutarate + NADPH + H+ (R00114, EC 1.4.1.13). Catalysed by glutamate synthase (NADPH) large chain: gltB; glutamate synthase (NADPH) small chain: gltD.
